One subsystem of Skeletal Muscle ['T1(81365)'] (ACabbia/tissueModels-distance), a genome-scale metabolic model of an organism or community that the file does not name: 24 reactions and 50 genes.
The model file names no subsystems; reactions are grouped by the subsystem or pathway that their identifiers have in BiGG, VMH, KEGG or MetaCyc, so a group may be only a fragment of its pathway.

1. Diacylglycerol phosphate kinase (homo sapiens)
   ATP(4-) + diglyceride <=> ADP(3-) + H+ + phosphatidate(2-)  (cytoplasm)
   Genes: HGNC:2849 or HGNC:2850 or HGNC:2851 or HGNC:2852 or HGNC:2853 or HGNC:2854 or HGNC:2855 or HGNC:2856 or HGNC:2857

2. phosphatidate cytidylyltransferase
   CTP(4-) + H+ + phosphatidate(2-) => CDP-diacylglycerol(2-) + diphosphate(3-)  (cytoplasm)
   Genes: HGNC:1800 or HGNC:1801

3. phosphatidylinositol synthase (Homo sapiens)
   CDP-diacylglycerol(2-) + myo-inositol <=> CMP(2-) + H+ + 1-phosphatidyl-1D-myo-inositol(1-)  (cytoplasm)
   Genes: HGNC:1769

4. phosphatidylinositol 4-kinase
   ATP(4-) + 1-phosphatidyl-1D-myo-inositol(1-) => ADP(3-) + H+ + 1-phosphatidyl-1D-myo-inositol 4-phosphate(3-)  (cytoplasm)
   Genes: HGNC:30031 or HGNC:8983 or HGNC:8984

5. phosphatidylinositol 4-phosphate 5-kinase
   ATP(4-) + 4 H+ + 1-phosphatidyl-1D-myo-inositol 4-phosphate(3-) => ADP(3-) + 1-phosphatidyl-1D-myo-inositol 4,5-bisphosphate  (cytoplasm)
   Genes: HGNC:23785 or HGNC:23785 or HGNC:8994 or HGNC:8996 or HGNC:8995 or HGNC:23785

6. phosphatidyl-CMP: glycerophosphate phosphatidyltransferase
   CDP-diacylglycerol(2-) + sn-glycerol 3-phosphate(2-) + 2 H+ => CMP(2-) + phosphatidylglycerol phosphate  (cytoplasm)
   Genes: HGNC:30029

7. Phosphatidylglycerol phosphate phosphatase (homo sapiens)
   H2O + phosphatidylglycerol phosphate => 3 H+ + phosphatidylglycerol(1-) + phosphate  (cytoplasm)
   Genes: HGNC:26965

8. RE3301
   H2O + phosphatidyl-L-serine(1-) <=> H+ + phosphatidate(2-) + L-serine  (cytoplasm)
   Genes: HGNC:9068

9. Phosphatidylserine synthase homo sapiens
   phosphatidylcholine + L-serine <=> choline + phosphatidyl-L-serine(1-)  (cytoplasm)
   Genes: HGNC:9587

10. Choline kinase, EC 2.7.1.32
   ATP(4-) + choline => ADP(3-) + choline phosphate(1-) + H+  (cytoplasm)
   Genes: HGNC:1937 or HGNC:1938

11. choline phosphate cytididyltransferase, EC 2.7.7.15
   choline phosphate(1-) + CTP(4-) + H+ => CDP-choline + diphosphate(3-)  (cytoplasm)
   Genes: HGNC:8754 or HGNC:8755

12. choline phosphotransferase
   CDP-choline + diglyceride => CMP(2-) + H+ + phosphatidylcholine  (cytoplasm)
   Genes: HGNC:17852 or HGNC:24289

13. choline phosphatase
   H2O + phosphatidylcholine => choline + H+ + phosphatidate(2-)  (cytoplasm)
   Genes: HGNC:9067 or HGNC:9068

14. phospholipase A2
   H2O + phosphatidylcholine => fatty acid anion + H+ + 1-lysophosphatidylcholine  (cytoplasm)
   Genes: HGNC:17934 or HGNC:18554 or HGNC:24791 or HGNC:30040 or HGNC:9031 or HGNC:9035 or HGNC:9036 or HGNC:9038 or HGNC:9039

15. Phosphatidylserine synthase homo sapiens
   phosphatidylethanolamine + L-serine <=> ethanolaminium(1+) + phosphatidyl-L-serine(1-)  (cytoplasm)
   Genes: HGNC:15463

16. ethanolamine phosphate phosphatase, EC 3.1.3.75
   O-phosphonatoethanaminium(1-) + H2O => ethanolaminium(1+) + phosphate  (cytoplasm)
   Genes: HGNC:16815

17. glycerol-3-phosphate dehydrogenase (NAD), EC 1.1.1.8, 1.1.1.94
   sn-glycerol 3-phosphate(2-) + NAD(1-) <=> glycerone phosphate(2-) + H+ + NADH(2-)  (cytoplasm)
   Genes: HGNC:4455

18. phospholipase A2
   H2O + phosphatidylcholine => fatty acid anion + H+ + 1-lysophosphatidylcholine  (extracellular space)
   Genes: HGNC:13414 or HGNC:18554 or HGNC:30040 or HGNC:9029 or HGNC:9030 or HGNC:9031 or HGNC:9033 or HGNC:9038

19. Phosphatidylserine decarboxylase
   H+ + phosphatidyl-L-serine(1-) => CO2 + phosphatidylethanolamine  (mitochondrion)
   Genes: HGNC:8999

20. phosphatidylethanolamine N-methyltransferase
   3 S-adenosyl-L-methionine + phosphatidylethanolamine => 3 S-adenosyl-L-homocysteine + 3 H+ + phosphatidylcholine  (mitochondrion)
   Genes: HGNC:8830

21. choline phosphatase
   H2O + phosphatidylcholine => choline + H+ + phosphatidate(2-)  (mitochondrion)
   Genes: HGNC:9067

22. phosphatidate cytidylyltransferase
   CTP(4-) + H+ + phosphatidate(2-) => CDP-diacylglycerol(2-) + diphosphate(3-)  (mitochondrion)
   Genes: HGNC:1800 or HGNC:1801

23. Glycerol:NADP+ oxidoreductase Glycerolipid metabolism EC:1.1.1.2 EC:1.1.1.72
   glycerol + NADP(3-) <=> D-glyceraldehyde + H+ + NADPH(4-)  (cytoplasm)
   Genes: HGNC:380 or HGNC:381

24. S-Adenosyl-L-methionine:ethanolamine-phosphate N-methyltransferase Glycerophospholipid metabolism EC:2.1.1.103
   S-adenosyl-L-methionine + O-phosphonatoethanaminium(1-) <=> N-methylethanolaminium phosphate(1-) + S-adenosyl-L-homocysteine + H+  (cytoplasm)

Subsystem: Glycerophospholipid metabolism